One subsystem of AGORA2 Escherichia coli 07798, a genome-scale metabolic model of Escherichia coli 07798, version 2.01: 20 reactions and 30 genes.

1. L-aspartate oxidase, EC 1.4.3.16
   L-aspartate + H2O + O2 => Hydrogen peroxide + Ammonium + Oxaloacetate  (cytosol)
   Genes: WP_001094476.1 or BE42_RS08710

2. L-aspartate oxidase, EC 1.4.3.16
   L-aspartate + Fumarate => H+ + Iminoaspartate + Succinate  (cytosol)

3. quinolinate synthase, EC 4.1.99.-
   Dihydroxyacetone phosphate + Iminoaspartate => 2 H2O + phosphate + quinolinate(2-)  (cytosol)
   Genes: 1005566.3.839.peg

4. Nicotinate-Nucleotide Diphosphorylase (Carboxylating), EC 2.4.2.19
   2 H+ + 5-Phospho-alpha-D-ribose 1-diphosphate + quinolinate(2-) => CO2 + Nicotinate D-ribonucleotide + Diphosphate  (cytosol)
   Genes: 1005566.3.205.peg

5. Nicotinate-Nucleotide Adenylyltransferase, EC 2.7.7.1, 2.7.7.18
   ATP + H+ + Nicotinate D-ribonucleotide => Deamino-NAD+ + Diphosphate  (cytosol)
   Genes: 1005566.3.725.peg

6. NAD synthase (nh3), EC 6.3.1.5, 6.3.5.1
   ATP + Deamino-NAD+ + Ammonium => AMP + H+ + NAD+ + Diphosphate  (cytosol)
   Genes: 1005566.3.2251.peg

7. NAD Synthase (Glutamine-Hydrolysing), EC 6.3.5.1
   ATP + Deamino-NAD+ + L-glutamine + H2O => AMP + L-glutamate + H+ + NAD+ + Diphosphate  (cytosol)
   Genes: WP_000970173.1

8. Nicotinate-nucleotide dimethylbenzimidazole phosphoribosyltransferase, EC 2.4.2.21
   5,6-Dimethylbenzimidazole + Nicotinate D-ribonucleotide => N1-(5-Phospho-alpha-D-ribosyl)-5,6-dimethylbenzimidazole + H+ + Nicotinate  (cytosol)
   Genes: WP_001166147.1 or BE42_RS11855

9. NAPRTase, EC 2.4.2.11
   H+ + Nicotinate + 5-Phospho-alpha-D-ribose 1-diphosphate => Nicotinate D-ribonucleotide + Diphosphate  (cytosol)
   Genes: WP_001489795.1 or BE42_RS17380

10. Nicotinate D-Ribonucleotide Phosphohydrolase, EC 3.1.3.-, 3.1.3.5
   H2O + Nicotinate D-ribonucleotide => Nicotinate D-ribonucleoside + phosphate  (cytosol)
   Genes: BE42_RS02225 or BE42_RS02215 or BE42_RS19985 or WP_001242494.1 or BE42_RS02230

11. nucleotide phosphatase, EC 2.4.2.1
   H+ + Nicotinate + alpha-D-Ribose 1-phosphate <=> Nicotinate D-ribonucleoside + phosphate  (cytosol)
   Genes: BE42_RS22365 or (WP_000224879.1 or WP_000194407.1)

12. L-aspartate oxidase, EC 1.4.3.16
   L-aspartate + O2 => Hydrogen peroxide + H+ + Iminoaspartate  (cytosol)
   Genes: 1005566.3.3064.peg

13. NAD Kinase, EC 2.7.1.23
   ATP + NAD+ => ADP + H+ + NADP+  (cytosol)
   Genes: BE42_RS08530

14. NAD kinase (dTTP), EC 2.7.1.23
   dTTP + NAD+ => dTDP + H+ + NADP+  (cytosol)
   Genes: BE42_RS08530

15. NADP phosphatase, EC 3.1.3.-, 3.1.3.1, 3.1.3.2
   H2O + NADP+ => NAD+ + phosphate  (cytosol)
   Genes: WP_001298457.1

16. nicotinamide-nucleotide adenylyltransferase, EC 2.7.7.1, 2.7.7.18
   ATP + H+ + NMN => NAD+ + Diphosphate  (cytosol)
   Genes: BE42_RS22340 or BE42_RS19425

17. NMN phosphatase, EC 3.1.3.2
   ADP + H+ + NMN => ATP + N-Ribosylnicotinamide  (cytosol)
   Genes: BE42_RS22340 or BE42_RS22175

18. Purine-Nucleoside Phosphorylase, EC 2.4.2.-, 2.4.2.1
   phosphate + N-Ribosylnicotinamide <=> H+ + Nicotinamide + alpha-D-Ribose 1-phosphate  (cytosol)
   Genes: BE42_RS22365 or (WP_000224879.1 or WP_000194407.1)

19. nicotinamidase, EC 3.5.1.19
   H2O + Nicotinamide => Nicotinate + Ammonium  (cytosol)
   Genes: BE42_RS12475

20. NAD(P) transhydrogenase (B-specific), EC 1.6.1.1
   NAD+ + NADPH <=> NADH + NADP+  (cytosol)
   Genes: BE42_RS02100 or BE42_RS13240 or (BE42_RS13245 or WP_000014036.1)

Genes: WP_001094476.1, BE42_RS08710, 1005566.3.3064.peg, BE42_RS08530, WP_001298457.1, 1005566.3.2251.peg, WP_000970173.1, WP_001489795.1, BE42_RS17380, BE42_RS22340, BE42_RS19425, BE42_RS22175, BE42_RS12475, 1005566.3.725.peg, WP_001166147.1, BE42_RS11855, 1005566.3.205.peg, BE42_RS22365, WP_000224879.1, WP_000194407.1, BE42_RS02225, BE42_RS02215, BE42_RS19985, WP_001242494.1, BE42_RS02230, 1005566.3.839.peg, BE42_RS02100, BE42_RS13240, BE42_RS13245, WP_000014036.1

Subsystem: NAD metabolism